One subsystem of Shigella flexneri 2a str. 2457T (cnapy-org/metabolic-pathway-maps), a genome-scale metabolic model of Shigella flexneri 2a str. 2457T: 8 reactions and 13 genes.

1. NADH:flavorubredoxin oxidoreductase, EC 1.7.1.14
   H+ + NADH + 2 Nitric oxide -> H2O + Nitrous oxide + NAD+  (cytosol)
   Genes: S2924 and ygbD [S2925]

2. Nitrate reductase (Ubiquinol-8)
   Nitrate [periplasm] + Ubiquinol-8 [cytosol] -> H2O [periplasm] + Nitrite [periplasm] + Ubiquinone-8 [cytosol]
   Genes: napG [S2419] and napA [S2420] and napB [S2417] and napC [S2416] and napH [S2418]

3. Nitrite Reductase (Ubiquinole-8, periplasm)
   2 H+ [periplasm] + Nitrite [periplasm] + 3 Ubiquinol-8 [cytosol] -> 2 H2O [periplasm] + Ammonium [periplasm] + 3 Ubiquinone-8 [cytosol]
   Genes: nrfC [S3599] and nrfA [S3597] and nrfB [S3598] and nrfD [S3600]

4. Nitrite Reductase (Menaquinole-8, periplasm)
   2 H+ [periplasm] + 3 Menaquinol 8 [cytosol] + Nitrite [periplasm] -> 2 H2O [periplasm] + 3 Menaquinone 8 [cytosol] + Ammonium [periplasm]
   Genes: nrfC [S3599] and nrfA [S3597] and nrfB [S3598] and nrfD [S3600]

5. Nitrate reductase (Menaquinol-8) (periplasm), EC 1.7.99.4
   Menaquinol 8 [cytosol] + Nitrate [periplasm] -> H2O [periplasm] + Menaquinone 8 [cytosol] + Nitrite [periplasm]
   Genes: napA [S2420] and napB [S2417] and napC [S2416]

6. Nitric oxide dioxygenase, EC 1.14.12.17
   NADH + 2 Nitric oxide + 2 O2 -> H+ + NAD+ + 2 Nitrate  (cytosol)
   Genes: hmpA [S2771]

7. Nitric oxide dioxygenase, EC 1.14.12.17
   NADPH + 2 Nitric oxide + 2 O2 -> H+ + NADP+ + 2 Nitrate  (cytosol)
   Genes: hmpA [S2771]

8. Ureidoglycolate hydrolase, EC 3.5.1.116, 3.5.3.19
   H2O + 2 H+ + (-)-Ureidoglycolate -> CO2 + Glyoxylate + 2 Ammonium  (cytosol)
   Genes: ybbT [S0451]

Subsystem: Nitrogen Metabolism